Pathway: Metabolic pathways - Pedobacter steynii (part 7 of 7)
KEGG pathway psty01100
Organism: Pedobacter steynii (Prokaryotes > Bacteria > Bacteroidota > Pedobacter)
Projected from a reference pathway through KEGG orthologs, so not all of it need apply to this organism.

Further reactions:
* 1-Aminocyclopropane-1-carboxylate <=> 2-Oxobutanoate. 1-Aminocyclopropane-1-carboxylate + H2O <=> 2-Oxobutanoate + Ammonia (R00997, EC 3.5.99.7). Catalysed by 1-aminocyclopropane-1-carboxylate deaminase: BFS30_03845.
* Phytic acid <=> D-myo-Inositol 1,2,4,5,6-pentakisphosphate. Phytic acid + H2O <=> D-myo-Inositol 1,2,4,5,6-pentakisphosphate + Orthophosphate (R03371, EC 3.1.3.8). Catalysed by 3-phytase: BFS30_11245.
* Lactosylceramide <=> Globotriaosylceramide. H2O + Globotriaosylceramide <=> D-Galactose + Lactosylceramide (R05961, EC 3.2.1.22). Catalysed by alpha-galactosidase: BFS30_00195, BFS30_03740, BFS30_03745, BFS30_21025.
* Globotriaosylceramide <=> Globoside. H2O + Globoside <=> N-Acetyl-D-galactosamine + Globotriaosylceramide (R05963, EC 3.2.1.52). Catalysed by hexosaminidase: BFS30_00460, BFS30_00725, BFS30_04375, BFS30_06980, BFS30_08000, BFS30_14155, BFS30_14160, BFS30_16815, BFS30_17550, BFS30_18900, BFS30_20855, BFS30_23255, BFS30_23285.
* GM3 <=> GM2. GM2 + H2O <=> GM3 + N-Acetyl-D-galactosamine (R06004, EC 3.2.1.52). Catalysed by hexosaminidase: BFS30_00460, BFS30_00725, BFS30_04375, BFS30_06980, BFS30_08000, BFS30_14155, BFS30_14160, BFS30_16815, BFS30_17550, BFS30_18900, BFS30_20855, BFS30_23255, BFS30_23285.
* Pectate <=> 4-(4-Deoxy-alpha-D-gluc-4-enuronosyl)-D-galacturonate. Pectate <=> 4-(4-Deoxy-alpha-D-gluc-4-enuronosyl)-D-galacturonate + Pectate (R02361, EC 4.2.2.2). Catalysed by pectate lyase: BFS30_01275.
* 5-Dehydro-4-deoxy-D-glucuronate <=> (4S)-4,6-Dihydroxy-2,5-dioxohexanoate (R04383, EC 5.3.1.17). Catalysed by 4-deoxy-L-threo-5-hexosulose-uronate ketol-isomerase: BFS30_17530.
* 4-Deoxy-L-threo-hex-4-enopyranuronate <=> 5-Dehydro-4-deoxy-D-glucuronate (R13196, EC 4.2.99.25). Catalysed by unsaturated pyranuronate lyase: BFS30_00310, BFS30_23110.
* Cardiolipin <=> Phosphatidylglycerol. 2 Phosphatidylglycerol <=> Cardiolipin + Glycerol (R07390, EC 2.7.8.-). Catalysed by cardiolipin synthase A/B: BFS30_27080.
* D-Glucose 6-phosphate <=> D-Fructose 6-phosphate (R00771, EC 5.3.1.9). Catalysed by glucose-6-phosphate isomerase: BFS30_11395.
* Lactosylceramide <=> Glucosylceramide. Lactosylceramide + H2O <=> Glucosylceramide + D-Galactose (R03355, EC 3.2.1.23). Catalysed by beta-galactosidase: BFS30_01175, BFS30_02980, BFS30_09255, BFS30_11650, BFS30_13495, BFS30_13545, BFS30_18115.
* Lactosylceramide sulfate <=> Gangliotriaosylceramide-II3 sulfate. Gangliotriaosylceramide-II3 sulfate + H2O <=> Lactosylceramide sulfate + N-Acetyl-D-galactosamine (R12963, EC 3.2.1.52). Catalysed by hexosaminidase: BFS30_00460, BFS30_00725, BFS30_04375, BFS30_06980, BFS30_08000, BFS30_14155, BFS30_14160, BFS30_16815, BFS30_17550, BFS30_18900, BFS30_20855, BFS30_23255, BFS30_23285.
* Glutathione <=> Cys-Gly. Glutathione + H2O <=> Cys-Gly + L-Glutamate (R00494, EC 3.4.19.13). Catalysed by gamma-glutamyltranspeptidase / glutathione hydrolase: BFS30_07555, BFS30_24090.
* Cys-Gly <=> Glycine + L-Cysteine. Cys-Gly + H2O <=> L-Cysteine + Glycine (R00899, EC 3.4.11.2, 3.4.13.-). Catalysed by aminopeptidase N: BFS30_02665; dipeptidase D: BFS30_14215.
* Glutathione <=> (5-L-Glutamyl)-L-amino acid. Glutathione + L-Amino acid <=> Cys-Gly + (5-L-Glutamyl)-L-amino acid (R01262, EC 2.3.2.2). Catalysed by gamma-glutamyltranspeptidase / glutathione hydrolase: BFS30_07555, BFS30_24090.
* R-S-Glutathione <=> R-S-Cysteinylglycine. R-S-Glutathione + H2O <=> R-S-Cysteinylglycine + L-Glutamate (R03916, EC 2.3.2.2). Catalysed by gamma-glutamyltranspeptidase / glutathione hydrolase: BFS30_07555, BFS30_24090.
* R-S-Cysteinylglycine <=> S-Substituted L-cysteine. R-S-Cysteinylglycine + H2O <=> S-Substituted L-cysteine + Glycine (R04951, EC 3.4.11.2, 3.4.13.-). Catalysed by aminopeptidase N: BFS30_02665; dipeptidase D: BFS30_14215.
* Glutathione disulfide <=> Glutathione. Hydrogen peroxide + 2 Glutathione <=> Glutathione disulfide + 2 H2O (R00274, EC 1.11.1.9). Catalysed by glutathione peroxidase: BFS30_04190, BFS30_23640.
* L-Fucose <=> L-Fucono-1,5-lactone. L-Fucose + NAD+ <=> L-Fucono-1,5-lactone + NADH + H+ (R08926, EC 1.1.1.122). Catalysed by D-threo-aldose 1-dehydrogenase: BFS30_15100.
* L-Fucono-1,5-lactone <=> L-Fuconate. L-Fucono-1,5-lactone + H2O <=> L-Fuconate (R10689, EC 3.1.1.120). Catalysed by L-fucono-1,5-lactonase: BFS30_06750.
* Nitroalkane <=> Nitrite. Ethylnitronate + Oxygen + Reduced FMN <=> Acetaldehyde + Nitrite + FMN + H2O (R00025, EC 1.13.12.16). Catalysed by nitronate monooxygenase: BFS30_03100.
* 4-Hydroxy-2-oxoglutarate <=> Glyoxylate. 4-Hydroxy-2-oxoglutarate <=> Pyruvate + Glyoxylate (R00470, EC 4.1.3.42). Catalysed by 2-dehydro-3-deoxyphosphogluconate aldolase / (4S)-4-hydroxy-2-oxoglutarate aldolase: BFS30_22895.
* L-Asparagine <=> L-Aspartate. L-Asparagine + H2O <=> L-Aspartate + Ammonia (R00485, EC 3.5.1.1). Catalysed by L-asparaginase: BFS30_12350; L-asparaginase / beta-aspartyl-peptidase: BFS30_10760, BFS30_13305.
* L-Asparagine <=> L-Aspartate. ATP + L-Aspartate + L-Glutamine + H2O <=> AMP + Diphosphate + L-Asparagine + L-Glutamate (R00578, EC 6.3.5.4). Catalysed by asparagine synthase (glutamine-hydrolysing): BFS30_01285, BFS30_17175, BFS30_25175.
* ITP <=> IMP. ITP + H2O <=> IMP + Diphosphate (R00720, EC 3.6.1.66). Catalysed by XTP/dITP diphosphohydrolase: BFS30_12220.
* ITP <=> IDP. ATP + IDP <=> ADP + ITP (R00722, EC 2.7.4.6). Catalysed by nucleoside-diphosphate kinase: BFS30_12330.
* Ethanol <=> Acetaldehyde. Ethanol + NADP+ <=> Acetaldehyde + NADPH + H+ (R00746, EC 1.1.1.2). Catalysed by alcohol dehydrogenase (NADP+): BFS30_22220.
* Ethanol <=> Acetaldehyde. Ethanol + NAD+ <=> Acetaldehyde + NADH + H+ (R00754, EC 1.1.1.1). Catalysed by S-(hydroxymethyl)glutathione dehydrogenase / alcohol dehydrogenase: BFS30_22320.
* D-Sorbitol <=> D-Fructose. D-Sorbitol + NAD+ <=> D-Fructose + NADH + H+ (R00875, EC 1.1.1.14). Catalysed by L-iditol 2-dehydrogenase: BFS30_17830.
* Dolichyl phosphate D-mannose <=> GDP-mannose + Dolichyl phosphate. GDP-mannose + Dolichyl phosphate <=> GDP + Dolichyl phosphate D-mannose (R01009, EC 2.4.1.83). Catalysed by dolichol-phosphate mannosyltransferase: BFS30_17750.
* ADP-ribose <=> D-Ribose 5-phosphate. ADP-ribose + H2O <=> AMP + D-Ribose 5-phosphate (R01054, EC 3.6.1.13, 3.6.1.-). Catalysed by ADP-ribose diphosphatase: BFS30_08275.
* Histamine <=> L-Histidine. L-Histidine <=> Histamine + CO2 (R01167, EC 4.1.1.22). Catalysed by histidine decarboxylase: BFS30_07255.
* O-Acetyl-L-homoserine <=> L-Homocysteine. O-Acetyl-L-homoserine + Hydrogen sulfide <=> L-Homocysteine + Acetate (R01287, EC 2.5.1.49). Catalysed by O-acetylhomoserine (thiol)-lyase: BFS30_25635, BFS30_26530.
* 2-Oxosuccinamate <=> Oxaloacetate. 2-Oxosuccinamate + H2O <=> Oxaloacetate + Ammonia (R00348, EC 3.5.1.3). Catalysed by omega-amidase: BFS30_25835.
* Acyl-[acyl-carrier protein] <=> trans-2,3-Dehydroacyl-[acyl-carrier protein]. Acyl-[acyl-carrier protein] + NADP+ <=> trans-2,3-Dehydroacyl-[acyl-carrier protein] + NADPH + H+ (R01404, EC 1.3.1.10). Catalysed by enoyl-[acyl-carrier protein] reductase I: BFS30_14535.
* 1,4-beta-D-Xylan <=> D-Xylose. D-Xylose + 1,4-beta-D-Xylan <=> 1,4-beta-D-Xylan + H2O (R01433, EC 3.2.1.37). Catalysed by xylan 1,4-beta-xylosidase: BFS30_08090, BFS30_09250.
* D-Xylose <=> D-Xylulose (R01432, EC 5.3.1.5). Catalysed by xylose isomerase: BFS30_20955.
* Cob(I)alamin <=> Cobamide coenzyme. ATP + Cob(I)alamin <=> Triphosphate + Cobamide coenzyme (R01492, EC 2.5.1.17). Catalysed by cob(I)alamin adenosyltransferase: BFS30_18425.
* Deoxycytidine <=> dCMP. dCMP + H2O <=> Deoxycytidine + Orthophosphate (R01664, EC 3.1.3.5). Catalysed by 5'-nucleotidase: BFS30_22915, BFS30_23650, BFS30_26860; 5'-nucleotidase: BFS30_20385; 5'/3'-nucleotidase: BFS30_08675.
* Deoxycytidine <=> dCMP. ATP + Deoxycytidine <=> ADP + dCMP (R01666, EC 2.7.1.74). Catalysed by deoxyadenosine/deoxycytidine kinase: BFS30_18400.
* Pyridoxal <=> Pyridoxamine. Pyridoxamine + H2O + Oxygen <=> Pyridoxal + Ammonia + Hydrogen peroxide (R01710, EC 1.4.3.5). Catalysed by pyridoxamine 5'-phosphate oxidase: BFS30_26420.
* Pyridoxal <=> Pyridoxine. Pyridoxine + Oxygen <=> Pyridoxal + Hydrogen peroxide (R01711, EC 1.4.3.5). Catalysed by pyridoxamine 5'-phosphate oxidase: BFS30_26420.
* (R)-S-Lactoylglutathione <=> (R)-Lactate. (R)-S-Lactoylglutathione + H2O <=> Glutathione + (R)-Lactate (R01736, EC 3.1.2.6). Catalysed by hydroxyacylglutathione hydrolase: BFS30_06095, BFS30_12355, BFS30_16680.
* O-Acetyl-L-homoserine <=> L-Homoserine. Acetyl-CoA + L-Homoserine <=> CoA + O-Acetyl-L-homoserine (R01776, EC 2.3.1.31). Catalysed by homoserine O-acetyltransferase/O-succinyltransferase: BFS30_26535.
* O-Acetyl-L-homoserine <=> L-Homocysteine. O-Acetyl-L-homoserine + Thiosulfate + Thioredoxin + H+ <=> L-Homocysteine + Sulfite + Thioredoxin disulfide + Acetate (R02026). Catalysed by cystathionine gamma-synthase: BFS30_26525; O-acetylhomoserine (thiol)-lyase: BFS30_25635, BFS30_26530.
* Imidazole-4-acetaldehyde <=> Imidazole-4-acetate. Imidazole-4-acetaldehyde + NAD+ + H2O <=> Imidazole-4-acetate + NADH + H+ (R04065, EC 1.2.1.3). Catalysed by aldehyde dehydrogenase (NAD+): BFS30_05410.
* Nicotinamide-beta-riboside <=> Nicotinamide. Nicotinamide-beta-riboside + Orthophosphate <=> Nicotinamide + alpha-D-Ribose 1-phosphate (R02294, EC 2.4.2.1). Catalysed by purine-nucleoside phosphorylase: BFS30_12835.
* Nicotinamide-beta-riboside <=> Nicotinamide D-ribonucleotide. Nicotinamide D-ribonucleotide + H2O <=> Nicotinamide-beta-riboside + Orthophosphate (R02323, EC 3.1.3.5). Catalysed by 5'-nucleotidase: BFS30_22915, BFS30_23650, BFS30_26860; 5'-nucleotidase: BFS30_20385; 5'/3'-nucleotidase: BFS30_08675.
* Nicotinamide D-ribonucleotide <=> NAD+. ATP + Nicotinamide D-ribonucleotide <=> Diphosphate + NAD+ (R00137, EC 2.7.7.18). Catalysed by nicotinate-nucleotide adenylyltransferase: BFS30_05815.
* Nicotinamide D-ribonucleotide <=> Nicotinamide. Nicotinamide D-ribonucleotide + Diphosphate <=> Nicotinamide + 5-Phospho-alpha-D-ribose 1-diphosphate (R01271, EC 2.4.2.12). Catalysed by nicotinamide phosphoribosyltransferase: BFS30_19595.
* Nicotinamide D-ribonucleotide <=> Nicotinate D-ribonucleotide. Nicotinamide D-ribonucleotide + H2O <=> Nicotinate D-ribonucleotide + Ammonia (R02322, EC 3.5.1.42). Catalysed by nicotinamide-nucleotide amidase: BFS30_17855.
* L-Rhamnose <=> L-Rhamnulose (R02437, EC 5.3.1.14). Catalysed by L-rhamnose isomerase / sugar isomerase: BFS30_22020.
* Deoxycytidine <=> Deoxyuridine. Deoxycytidine + H2O <=> Deoxyuridine + Ammonia (R02485, EC 3.5.4.5). Catalysed by cytidine deaminase: BFS30_08920.
* Deoxyuridine <=> dUMP. ATP + Deoxyuridine <=> ADP + dUMP (R02099, EC 2.7.1.21). Catalysed by thymidine kinase: BFS30_13555.
* Deoxyuridine <=> dUMP. dUMP + H2O <=> Deoxyuridine + Orthophosphate (R02102, EC 3.1.3.5). Catalysed by 5'-nucleotidase: BFS30_22915, BFS30_23650, BFS30_26860; 5'-nucleotidase: BFS30_20385; 5'/3'-nucleotidase: BFS30_08675.
* Deoxyuridine <=> Uracil. Deoxyuridine + Orthophosphate <=> Uracil + 2-Deoxy-D-ribose 1-phosphate (R02484, EC 2.4.2.3, 2.4.2.1). Catalysed by uridine phosphorylase: BFS30_23670; purine-nucleoside phosphorylase: BFS30_12835.
* (R)-S-Lactoylglutathione <=> Methylglyoxal. (R)-S-Lactoylglutathione <=> Glutathione + Methylglyoxal (R02530, EC 4.4.1.5). Catalysed by lactoylglutathione lyase: BFS30_03065.
* beta-D-Fructose 6-phosphate <=> alpha-D-Glucose 6-phosphate. alpha-D-Glucose 6-phosphate <=> beta-D-Fructose 6-phosphate (R02740, EC 5.3.1.9). Catalysed by glucose-6-phosphate isomerase: BFS30_11395.
* 3-Oxoacyl-[acyl-carrier protein] <=> (3R)-3-Hydroxyacyl-[acyl-carrier protein]. (3R)-3-Hydroxyacyl-[acyl-carrier protein] + NADP+ <=> 3-Oxoacyl-[acyl-carrier protein] + NADPH + H+ (R02767, EC 1.1.1.100). Catalysed by 3-oxoacyl-[acyl-carrier protein] reductase: BFS30_00325, BFS30_00620, BFS30_08125, BFS30_09020, BFS30_13075, BFS30_15655, BFS30_23245, BFS30_26700.
* (3R)-3-Hydroxyacyl-[acyl-carrier protein] <=> trans-2,3-Dehydroacyl-[acyl-carrier protein]. (3R)-3-Hydroxyacyl-[acyl-carrier protein] <=> trans-2,3-Dehydroacyl-[acyl-carrier protein] + H2O (R10208, EC 4.2.1.59). Catalysed by 3-hydroxyacyl-[acyl-carrier-protein] dehydratase: BFS30_00560; UDP-3-O-[3-hydroxymyristoyl] N-acetylglucosamine deacetylase / 3-hydroxyacyl-[acyl-carrier-protein] dehydratase: BFS30_05340.
* UDP-N-acetylmuramoyl-L-alanine <=> UDP-N-acetylmuramoyl-L-alanyl-D-glutamate. ATP + UDP-N-acetylmuramoyl-L-alanine + D-Glutamate <=> ADP + Orthophosphate + UDP-N-acetylmuramoyl-L-alanyl-D-glutamate (R02783, EC 6.3.2.9). Catalysed by UDP-N-acetylmuramoylalanine--D-glutamate ligase: BFS30_10005.
* UDP-N-acetylmuramoyl-L-alanyl-gamma-D-glutamyl-L-lysine <=> UDPMurNAc(oyl-L-Ala-D-gamma-Glu-L-Lys-D-Ala-D-Ala). ATP + UDP-N-acetylmuramoyl-L-alanyl-gamma-D-glutamyl-L-lysine + D-Alanyl-D-alanine <=> ADP + Orthophosphate + UDPMurNAc(oyl-L-Ala-D-gamma-Glu-L-Lys-D-Ala-D-Ala) (R04573, EC 6.3.2.10). Catalysed by Alr-MurF fusion protein: BFS30_16500; UDP-N-acetylmuramoyl-tripeptide--D-alanyl-D-alanine ligase: BFS30_04885.
* UDPMurNAc(oyl-L-Ala-D-gamma-Glu-L-Lys-D-Ala-D-Ala) <=> MurAc(oyl-L-Ala-D-gamma-Glu-L-Lys-D-Ala-D-Ala)-diphospho-undecaprenol. UDPMurNAc(oyl-L-Ala-D-gamma-Glu-L-Lys-D-Ala-D-Ala) + di-trans,poly-cis-Undecaprenyl phosphate <=> UMP + MurAc(oyl-L-Ala-D-gamma-Glu-L-Lys-D-Ala-D-Ala)-diphospho-undecaprenol (R05629, EC 2.7.8.13). Catalysed by phospho-N-acetylmuramoyl-pentapeptide-transferase: BFS30_10000.
* MurAc(oyl-L-Ala-D-gamma-Glu-L-Lys-D-Ala-D-Ala)-diphospho-undecaprenol <=> Undecaprenyl-diphospho-N-acetylmuramoyl-(N-acetylglucosamine)-L-alanyl-gamma-D-glutamyl-L-lysyl-D-alanyl-D-alanine. MurAc(oyl-L-Ala-D-gamma-Glu-L-Lys-D-Ala-D-Ala)-diphospho-undecaprenol + UDP-N-acetyl-alpha-D-glucosamine <=> Undecaprenyl-diphospho-N-acetylmuramoyl-(N-acetylglucosamine)-L-alanyl-gamma-D-glutamyl-L-lysyl-D-alanyl-D-alanine + UDP (R05662, EC 2.4.1.227). Catalysed by UDP-N-acetylglucosamine--N-acetylmuramyl-(pentapeptide) pyrophosphoryl-undecaprenol N-acetylglucosamine transferase: BFS30_10015.
* XTP <=> Xanthosine 5'-phosphate. XTP + H2O <=> Xanthosine 5'-phosphate + Diphosphate (R02720, EC 3.6.1.66). Catalysed by XTP/dITP diphosphohydrolase: BFS30_12220.
* Pantetheine <=> Pantetheine 4'-phosphate. ATP + Pantetheine <=> ADP + Pantetheine 4'-phosphate (R02971, EC 2.7.1.33). Catalysed by type III pantothenate kinase: BFS30_06655.
* UDP-N-acetylmuramoyl-L-alanine <=> UDP-N-acetylmuramate. ATP + UDP-N-acetylmuramate + L-Alanine <=> ADP + Orthophosphate + UDP-N-acetylmuramoyl-L-alanine (R03193, EC 6.3.2.8). Catalysed by UDP-N-acetylmuramate--alanine ligase: BFS30_10020.
* O-Acetyl-L-homoserine <=> L-Cystathionine. O-Acetyl-L-homoserine + L-Cysteine <=> L-Cystathionine + Acetate (R03217, EC 2.5.1.48). Catalysed by cystathionine gamma-synthase: BFS30_26525.
* 4-Trimethylammoniobutanal <=> 4-Trimethylammoniobutanoate. 4-Trimethylammoniobutanal + NAD+ + H2O <=> 4-Trimethylammoniobutanoate + NADH + H+ (R03283, EC 1.2.1.3). Catalysed by aldehyde dehydrogenase (NAD+): BFS30_05410.
* 3'-AMP <=> Adenosine. 3'-AMP + H2O <=> Adenosine + Orthophosphate (R01562, EC 3.1.3.6). Catalysed by 5'/3'-nucleotidase: BFS30_08675.
* 3'-UMP <=> Uridine. 3'-UMP + H2O <=> Uridine + Orthophosphate (R01877, EC 3.1.3.6). Catalysed by 5'/3'-nucleotidase: BFS30_08675.
* Carbamate <=> Carbamoyl phosphate. ATP + Carbamate <=> ADP + Carbamoyl phosphate (R01395, EC 6.3.5.5). Catalysed by carbamoyl-phosphate synthase large subunit: BFS30_10535; carbamoyl-phosphate synthase small subunit: BFS30_13130.
* D-Allose 6-phosphate <=> D-Allulose 6-phosphate (R09030, EC 5.3.1.6). Catalysed by ribose 5-phosphate isomerase B: BFS30_07190, BFS30_19400.
* L-Selenocysteine <=> L-Alanine + Hydrogen selenide. L-Selenocysteine + Reduced acceptor <=> Hydrogen selenide + L-Alanine + Acceptor (R03599, EC 4.4.1.16). Catalysed by cysteine desulfurase / selenocysteine lyase: BFS30_16345.
* Glutaminyl-tRNA <=> L-Glutamine. ATP + L-Glutamine + tRNA(Gln) <=> AMP + Diphosphate + Glutaminyl-tRNA (R03652, EC 6.1.1.18). Catalysed by glutaminyl-tRNA synthetase: BFS30_05570.
* 2-Dehydro-3-deoxy-L-fuconate <=> L-Fuconate. L-Fuconate <=> 2-Dehydro-3-deoxy-L-fuconate + H2O (R03688, EC 4.2.1.68). Catalysed by L-fuconate dehydratase: BFS30_15295.
* Phylloquinone <=> Phylloquinol. Phylloquinone + NADH + H+ <=> Phylloquinol + NAD+ (R03816, EC 1.6.5.2). Catalysed by NAD(P)H dehydrogenase (quinone): BFS30_15860, BFS30_23190; NAD(P)H dehydrogenase (quinone): BFS30_15955; NAD(P)H dehydrogenase (quinone): BFS30_15055, BFS30_20450.
* Glutaminyl-tRNA <=> L-Glutamyl-tRNA(Gln). Glutaminyl-tRNA + L-Glutamate + Orthophosphate + ADP <=> L-Glutamyl-tRNA(Gln) + L-Glutamine + ATP + H2O (R03905, EC 6.3.5.7). Catalysed by aspartyl-tRNA(Asn)/glutamyl-tRNA(Gln) amidotransferase subunit A: BFS30_07095; aspartyl-tRNA(Asn)/glutamyl-tRNA(Gln) amidotransferase subunit B: BFS30_18725; aspartyl-tRNA(Asn)/glutamyl-tRNA(Gln) amidotransferase subunit C: BFS30_18415.
* 3'-CMP <=> Cytidine. 3'-CMP + H2O <=> Cytidine + Orthophosphate (R02370, EC 3.1.3.6). Catalysed by 5'/3'-nucleotidase: BFS30_08675.
* Globoside <=> alpha-D-Galactosyl-(1->4)-beta-D-galactosyl-(1->4)-beta-D-glucosyl-(1<->1)-ceramide. alpha-D-Galactosyl-(1->4)-beta-D-galactosyl-(1->4)-beta-D-glucosyl-(1<->1)-ceramide + N-Acetyl-D-galactosamine <=> Globoside + H2O (R04184, EC 3.2.1.52). Catalysed by hexosaminidase: BFS30_00460, BFS30_00725, BFS30_04375, BFS30_06980, BFS30_08000, BFS30_14155, BFS30_14160, BFS30_16815, BFS30_17550, BFS30_18900, BFS30_20855, BFS30_23255, BFS30_23285.
* alpha-D-Galactosyl-(1->4)-beta-D-galactosyl-(1->4)-beta-D-glucosyl-(1<->1)-ceramide <=> Lactosylceramide. alpha-D-Galactosyl-(1->4)-beta-D-galactosyl-(1->4)-beta-D-glucosyl-(1<->1)-ceramide + H2O <=> D-Galactose + Lactosylceramide (R03618, EC 3.2.1.22). Catalysed by alpha-galactosidase: BFS30_00195, BFS30_03740, BFS30_03745, BFS30_21025.
* O-1-Alk-1-enyl-2-acyl-sn-glycero-3-phosphoethanolamine <=> 1-Alkenyl-2-acylglycerol. O-1-Alk-1-enyl-2-acyl-sn-glycero-3-phosphoethanolamine + H2O <=> 1-Alkenyl-2-acylglycerol + Ethanolamine phosphate (R07381, EC 3.1.4.3). Catalysed by phospholipase C: BFS30_11945, BFS30_15270.
* N-Acetyl-D-galactosaminyl-(N-acetylneuraminyl)-D-galactosyl-D-glucosylceramide <=> GM3. N-Acetyl-D-galactosaminyl-(N-acetylneuraminyl)-D-galactosyl-D-glucosylceramide + H2O <=> GM3 + N-Acetyl-D-galactosamine (R04586, EC 3.2.1.52). Catalysed by hexosaminidase: BFS30_00460, BFS30_00725, BFS30_04375, BFS30_06980, BFS30_08000, BFS30_14155, BFS30_14160, BFS30_16815, BFS30_17550, BFS30_18900, BFS30_20855, BFS30_23255, BFS30_23285.
* 5-Hydroxyindoleacetaldehyde <=> 5-Hydroxyindoleacetate. 5-Hydroxyindoleacetaldehyde + NAD+ + H2O <=> 5-Hydroxyindoleacetate + H+ + NADH (R04903, EC 1.2.1.3). Catalysed by aldehyde dehydrogenase (NAD+): BFS30_05410.
* Se-Methyl-L-selenocysteine <=> Methaneselenol. Se-Methyl-L-selenocysteine + H2O <=> Pyruvate + Ammonia + Methaneselenol (R09366, EC 4.4.1.1). Catalysed by cystathionine gamma-lyase: BFS30_17735.
* L-Selenocysteine <=> L-Selenocystathionine. O-Phosphorylhomoserine + L-Selenocysteine <=> L-Selenocystathionine + Orthophosphate (R04944, EC 2.5.1.48). Catalysed by cystathionine gamma-synthase: BFS30_26525.
* Selenohomocysteine <=> L-Selenomethionine. Selenohomocysteine + 5-Methyltetrahydropteroyltri-L-glutamate <=> L-Selenomethionine + Tetrahydropteroyltri-L-glutamate (R09365, EC 2.1.1.13, 2.1.1.14). Catalysed by 5-methyltetrahydrofolate--homocysteine methyltransferase: BFS30_07305; 5-methyltetrahydropteroyltriglutamate--homocysteine methyltransferase: BFS30_18825.
* L-Selenomethionine <=> Methaneselenol. L-Selenomethionine + H2O <=> Methaneselenol + Ammonia + 2-Oxobutanoate (R04770, EC 4.4.1.1). Catalysed by cystathionine gamma-lyase: BFS30_17735.
* L-Selenomethionine <=> Selenomethionyl-tRNA(Met). ATP + L-Selenomethionine + tRNA(Met) <=> AMP + Diphosphate + Selenomethionyl-tRNA(Met) (R04773, EC 6.1.1.10). Catalysed by methionyl-tRNA synthetase: BFS30_04735.
* L-Selenocysteine <=> L-Selenocystathionine. O-Succinyl-L-homoserine + L-Selenocysteine <=> L-Selenocystathionine + Succinate (R04946, EC 2.5.1.48). Catalysed by cystathionine gamma-synthase: BFS30_26525.
* D-Urobilinogen <=> Bilirubin beta-diglucuronide. Bilirubin beta-diglucuronide + 2 H2O + 3 Reduced acceptor <=> D-Urobilinogen + 2 D-Glucuronate + 3 Acceptor (R04979, EC 3.2.1.31). Catalysed by beta-glucuronidase: BFS30_09260.
* GA2 <=> Lactosylceramide. GA2 + H2O <=> Lactosylceramide + N-Acetyl-D-galactosamine (R03492, EC 3.2.1.52). Catalysed by hexosaminidase: BFS30_00460, BFS30_00725, BFS30_04375, BFS30_06980, BFS30_08000, BFS30_14155, BFS30_14160, BFS30_16815, BFS30_17550, BFS30_18900, BFS30_20855, BFS30_23255, BFS30_23285.
* Guanosine 3'-phosphate <=> Guanosine. Guanosine 3'-phosphate + H2O <=> Guanosine + Orthophosphate (R02148, EC 3.1.3.6). Catalysed by 5'/3'-nucleotidase: BFS30_08675.
* trans-3-Chloroacrylic acid <=> trans-3-Chloroallyl aldehyde. trans-3-Chloroallyl aldehyde + H2O <=> trans-3-Chloroacrylic acid + 2 H+ (R05237, EC 1.2.1.3). Catalysed by aldehyde dehydrogenase (NAD+): BFS30_05410.
* trans-3-Chloroallyl aldehyde <=> trans-3-Chloro-2-propene-1-ol. trans-3-Chloro-2-propene-1-ol + NAD+ <=> trans-3-Chloroallyl aldehyde + NADH + H+ (R05233, EC 1.1.1.1). Catalysed by S-(hydroxymethyl)glutathione dehydrogenase / alcohol dehydrogenase: BFS30_22320.
* trans-3-Chloro-2-propene-1-ol <=> trans-1,3-Dichloropropene. trans-1,3-Dichloropropene + H2O <=> trans-3-Chloro-2-propene-1-ol + Hydrochloric acid (R05367, EC 3.8.1.5). Catalysed by haloalkane dehalogenase: BFS30_21575.
* cis-3-Chloroacrylic acid <=> cis-3-Chloroallyl aldehyde. cis-3-Chloroallyl aldehyde + H2O <=> cis-3-Chloroacrylic acid + 2 H+ (R05238, EC 1.2.1.3). Catalysed by aldehyde dehydrogenase (NAD+): BFS30_05410.
* cis-3-Chloroallyl aldehyde <=> cis-3-Chloro-2-propene-1-ol. cis-3-Chloro-2-propene-1-ol + NAD+ <=> cis-3-Chloroallyl aldehyde + NADH + H+ (R05234, EC 1.1.1.1). Catalysed by S-(hydroxymethyl)glutathione dehydrogenase / alcohol dehydrogenase: BFS30_22320.
* cis-3-Chloro-2-propene-1-ol <=> cis-1,3-Dichloropropene. cis-1,3-Dichloropropene + H2O <=> cis-3-Chloro-2-propene-1-ol + Hydrochloric acid (R05368, EC 3.8.1.5). Catalysed by haloalkane dehalogenase: BFS30_21575.
* Chloroacetic acid <=> Chloroacetaldehyde. Chloroacetaldehyde + NAD+ + H2O <=> Chloroacetic acid + NADH + H+ (R05286, EC 1.2.1.3). Catalysed by aldehyde dehydrogenase (NAD+): BFS30_05410.
* 2-Chloroethanol <=> 1,2-Dichloroethane. 1,2-Dichloroethane + H2O <=> 2-Chloroethanol + Hydrochloric acid (R05284, EC 3.8.1.5). Catalysed by haloalkane dehalogenase: BFS30_21575.
* cis-2-Chloro-4-carboxymethylenebut-2-en-1,4-olide <=> 2-Chloromaleylacetate. cis-2-Chloro-4-carboxymethylenebut-2-en-1,4-olide + H2O <=> 2-Chloromaleylacetate (R05511, EC 3.1.1.45). Catalysed by carboxymethylenebutenolidase: BFS30_23595.
* L-Allothreonine <=> Glycine. L-Allothreonine <=> Glycine + Acetaldehyde (R06171, EC 4.1.2.48). Catalysed by threonine aldolase: BFS30_10305.
* (6Z,9Z,12Z)-Octadecatrienoic acid <=> Linoleate. Linoleate + 2 Reduced ferredoxin + Oxygen + 2 H+ <=> (6Z,9Z,12Z)-Octadecatrienoic acid + 2 Oxidized ferredoxin + 2 H2O (R07063, EC 1.14.19.46). Catalysed by sn-1 linoleoyl-lipid 6-desaturase: BFS30_12445.
* 4-Fluoromuconolactone <=> 2-Maleylacetate. 4-Fluoromuconolactone + H2O <=> 2-Maleylacetate + Hydrofluoric acid (R08121, EC 3.1.1.45). Catalysed by carboxymethylenebutenolidase: BFS30_23595.
* 1D-chiro-Inositol <=> 1-Keto-D-chiro-inositol. 1D-chiro-Inositol + NAD+ <=> 1-Keto-D-chiro-inositol + NADH + H+ (R09951, EC 1.1.1.369). Catalysed by myo-inositol 2-dehydrogenase / D-chiro-inositol 1-dehydrogenase: BFS30_14510.
* Linamarin <=> Acetone cyanohydrin. Linamarin + H2O <=> Acetone cyanohydrin + beta-D-Glucose (R10040, EC 3.2.1.21). Catalysed by beta-glucosidase: BFS30_08080, BFS30_08520, BFS30_09280, BFS30_13165, BFS30_14575; beta-glucosidase: BFS30_12870.
* L-Allothreonine <=> L-2-Amino-3-oxobutanoic acid. L-Allothreonine + NADP+ <=> L-2-Amino-3-oxobutanoic acid + NADPH + H+ (R10851, EC 1.1.1.381). Catalysed by 3-hydroxy acid dehydrogenase / malonic semialdehyde reductase: BFS30_13985.
* (S)-2-Aminobutanoate <=> 2-Oxobutanoate. (S)-2-Aminobutanoate + 2-Oxoglutarate <=> 2-Oxobutanoate + L-Glutamate (R10991, EC 2.6.1.42). Catalysed by branched-chain amino acid aminotransferase: BFS30_03835, BFS30_09185, BFS30_11280.
* H. pylori KDO2-lipid IVA <=> Stearoyl-KDO2-lipid IVA. Octadecanoyl-[acyl-carrier protein] + H. pylori KDO2-lipid IVA <=> Stearoyl-KDO2-lipid IVA + Acyl-carrier protein (R12193, EC 2.3.1.-). Catalysed by Kdo2-lipid IVA lauroyltransferase/acyltransferase: BFS30_03040, BFS30_21240, BFS30_23715.
* Acyl-[acyl-carrier protein] <=> Acyl phosphate. Acyl-[acyl-carrier protein] + Orthophosphate <=> Acyl phosphate + Acyl-carrier protein (R12240, EC 2.3.1.274). Catalysed by phosphate acyltransferase: BFS30_07215.
* Daidzin <=> Daidzein. Daidzin + H2O <=> Daidzein + beta-D-Glucose (R13051, EC 3.2.1.21). Catalysed by beta-glucosidase: BFS30_08080, BFS30_08520, BFS30_09280, BFS30_13165, BFS30_14575; beta-glucosidase: BFS30_12870.
* beta-L-Fucopyranose <=> L-Fucono-1,5-lactone. beta-L-Fucopyranose + NADP+ <=> L-Fucono-1,5-lactone + NADPH + H+ (R13105, EC 1.1.1.435). Catalysed by L-fucose dehydrogenase: BFS30_06755.
* Acyl-[acyl-carrier protein] + Malonyl-[acyl-carrier protein] <=> 3-Oxoacyl-[acyl-carrier protein] + CO2 + Acyl-carrier protein (R02768, EC 2.3.1.179). Catalysed by 3-oxoacyl-[acyl-carrier-protein] synthase II: BFS30_05840, BFS30_20155.
* 1,3,4,6-Tetrachloro-1,4-cyclohexadiene + H2O <=> 2,4,5-Trichloro-2,5-cyclohexadiene-1-ol + Hydrochloric acid (R05369, EC 3.8.1.5). Catalysed by haloalkane dehalogenase: BFS30_21575.
* 2,4,5-Trichloro-2,5-cyclohexadiene-1-ol + H2O <=> 2,5-Dichloro-2,5-cyclohexadiene-1,4-diol + Hydrochloric acid (R05370, EC 3.8.1.5). Catalysed by haloalkane dehalogenase: BFS30_21575.

Other genes on the map:
* BFS30_18965: cytochrome C [K00406]
* BFS30_08870: fatty acid desaturase [K00507; EC 1.14.19.1]
* BFS30_11780: ATP synthase F0 subunit A [K02108]
* BFS30_11790: ATP synthase F0 subunit B [K02109]
* BFS30_11785: ATP synthase F0 subunit C [K02110]
* BFS30_11800: F0F1 ATP synthase subunit alpha [K02111; EC 7.1.2.2, 7.2.2.1]
* BFS30_09200: F0F1 ATP synthase subunit beta [K02112; EC 7.1.2.2, 7.2.2.1]
* BFS30_11795: ATP synthase F1 subunit delta [K02113]
* BFS30_09195: ATP synthase F1 subunit epsilon [K02114]
* BFS30_11805: ATP synthase F1 subunit gamma [K02115]
* BFS30_11475: cytochrome c oxidase subunit I [K02274; EC 7.1.1.9]
* BFS30_11470: hypothetical protein [K02275; EC 7.1.1.9]
* BFS30_11490: cytochrome C oxidase subunit III [K02276; EC 7.1.1.9]
* BFS30_11495: cytochrome oxidase subunit III [K02276; EC 7.1.1.9]
* BFS30_11500: caa(3)-type oxidase [K02277; EC 7.1.1.9]
* BFS30_06160: glucosamine-6-phosphate deaminase [K02564; EC 3.5.99.6]
* BFS30_09990: cell division protein [K03587; EC 3.4.16.4]
* BFS30_13280: monofunctional biosynthetic peptidoglycan transglycosylase [K03814; EC 2.4.99.28]
* BFS30_02390: NADH dehydrogenase [K03885; EC 1.6.5.9]
* BFS30_17895: NADH dehydrogenase [K03885; EC 1.6.5.9]
* BFS30_11760: peptidase [K05366; EC 2.4.99.28, 3.4.16.4]
* BFS30_26320: transglycosylase [K05366; EC 2.4.99.28, 3.4.16.4]
* BFS30_23620: penicillin-binding protein 1C [K05367; EC 2.4.99.28]
* BFS30_05295: peptidase S13 [K07259; EC 3.4.16.4, 3.4.21.-]
* BFS30_08005: D-alanyl-D-alanine carboxypeptidase/D-alanyl-D-alanine-endopeptidase [K07259; EC 3.4.16.4, 3.4.21.-]
* BFS30_08040: cytochrome C552 [K08738]
* BFS30_18970: cytochrome C oxidase Cbb3 [K15862; EC 7.1.1.9]
* BFS30_20000: DoxX family protein [K16937; EC 1.8.5.2]
* BFS30_12155: beta-N-acetylglucosaminidase [K21469; EC 3.4.16.4]

Modules complete in this genome:
* Valine/isoleucine biosynthesis, pyruvate => valine / 2-oxobutanoate => isoleucine (M00019)
* Cysteine biosynthesis, serine => cysteine (M00021)
* Tryptophan biosynthesis, chorismate => tryptophan (M00023)
* Tetrahydrofolate biosynthesis, GTP => THF (M00126)
* C10-C20 isoprenoid biosynthesis, bacteria (M00364)
* Histidine biosynthesis, PRPP => histidine (M00026)
* Methionine degradation (M00035)
* De novo purine biosynthesis, PRPP + glutamine => IMP (M00048)
* Adenine ribonucleotide biosynthesis, IMP => ADP,ATP (M00049)
* Guanine ribonucleotide biosynthesis, IMP => GDP,GTP (M00050)
* Pyrimidine ribonucleotide biosynthesis, UMP => UDP/UTP,CDP/CTP (M00052)
* Deoxyribonucleotide biosynthesis, ADP/GDP/CDP/UDP => dATP/dGTP/dCTP/dUTP (M00053)
* beta-Oxidation, acyl-CoA synthesis (M00086)
* CMP-KDO biosynthesis, ribulose-5P => CMP-KDO (M00063)
* Cysteine biosynthesis, homocysteine + serine => cysteine (M00338)
* Formaldehyde assimilation, ribulose monophosphate pathway (M00345)
* Histidine degradation, histidine => N-formiminoglutamate => glutamate (M00045)
* NADH:quinone oxidoreductase, prokaryotes (M00144)
* Citrate cycle, first carbon oxidation, oxaloacetate => 2-oxoglutarate (M00010)
* Citrate cycle, second carbon oxidation, 2-oxoglutarate => oxaloacetate (M00011)
* Glycolysis, core module involving three-carbon compounds (M00002)
* Gluconeogenesis, oxaloacetate => fructose-6P (M00003)
* Pentose phosphate pathway (Pentose phosphate cycle) (M00004)
* PRPP biosynthesis, ribose-5P => PRPP (M00005)
* Pentose phosphate pathway, oxidative phase, glucose-6P => ribulose-5P (M00006)
* Glycolysis (Embden-Meyerhof pathway), glucose => pyruvate (M00001)
* NAD biosynthesis, aspartate => quinolinate => NAD (M00115)
* Pantothenate biosynthesis, valine/L-aspartate => pantothenate (M00119)
* Pentose phosphate pathway, non-oxidative phase, fructose-6P => ribose-5P (M00007)
* Citrate cycle (TCA cycle, Krebs cycle) (M00009)
* Proline biosynthesis, glutamate => proline (M00015)
* Threonine biosynthesis, aspartate => homoserine => threonine (M00018)
* Coenzyme A biosynthesis, pantothenate => CoA (M00120)
* Heme biosynthesis, plants and bacteria, glutamate => heme (M00121)
* Biotin biosynthesis, pimeloyl-ACP/CoA => biotin (M00123)
* C5 isoprenoid biosynthesis, non-mevalonate pathway (M00096)
* Lycopene biosynthesis, geranylgeranyl-PP => lycopene (M00097)
* Assimilatory sulfate reduction, sulfate => H2S (M00176)
* Cytochrome c oxidase, prokaryotes (M00155)
* Glycine cleavage system (M00621)
* Isoleucine biosynthesis, threonine => 2-oxobutanoate => isoleucine (M00570)
* F-type ATPase, prokaryotes and chloroplasts (M00157)
* Pentose phosphate pathway, archaea, fructose-6P => ribose-5P (M00580)
* Leucine biosynthesis, 2-oxoisovalerate => 2-oxoisocaproate (M00432)
* Fatty acid biosynthesis, initiation (M00082)
* Fatty acid biosynthesis, elongation (M00083)
* CAM (Crassulacean acid metabolism), dark (M00168)
* Pyruvate oxidation, pyruvate => acetyl-CoA (M00307)
* Phosphatidylethanolamine (PE) biosynthesis, PA => PS => PE (M00093)
* dTDP-L-Rha biosynthesis, Glc-1P => dTDP-L-Rha (M00793)
* Glycogen biosynthesis, glucose-1P => glycogen/starch (M00854)
* Lipoic acid biosynthesis, plants and bacteria, octanoyl-ACP => dihydrolipoyl-E2/H (M00881)
* UDP-L-FucNAc biosynthesis, UDP-GlcNAc => UDP-L-FucNAc (M00923)
* Proline degradation, proline => glutamate (M00970)
* Proline metabolism (M00972)
* Menaquinone biosynthesis, futalosine pathway (M00930)
* GDP-L-Fuc biosynthesis, GDP-Man => GDP-L-Fuc (M01016)
* UDP-GlcA/GalA biosynthesis, UDP-Glc => UDP-GlcA => UDP-GalA (M00999)
* GDP-D-Rha4N biosynthesis, Fru-6P => GDP-D-Rha4N (M01006)
* CMP-Leg5Ac7Ac biosynthesis, UDP-BacNAc4NAc => CMP-Leg5Ac7Ac (M01011)
* UDP-Galf biosynthesis, UDP-Glc => UDP-Galf (M01004)
* Zeaxanthin biosynthesis, lycopene => beta-carotene => zeaxanthin (M01045)
* GDP-Man biosynthesis, Fru-6P => GDP-Man (M01000)
